525283.9 (emmamglass/PATHGENN): Porphyrin and chlorophyll metabolism
Organism: Fusobacterium nucleatum subsp. nucleatum ATCC 23726
38 reactions and 39 genes.
The model file names no subsystems; reactions are grouped by the subsystem or pathway that their identifiers have in BiGG, VMH, KEGG or MetaCyc, so a group may be only a fragment of its pathway.
The model names genes by KEGG entries, such as fus:HMPREF0409_01445. These are probably homologs, not this organism's own genes.

1. Coproporphyrinogen-Iii:S-Adenosyl-L-Methionine Oxidoreductase(Decarboxylating), EC 1.3.98.3, 1.3.99.22
   CoproporphyrinogenIII + 2 S-Adenosyl-L-methionine <-> 2 L-Methionine + ProtoporphyrinogenIX + 2 5'-Deoxyadenosine + 2 CO2  (cytosol)
   Genes: fus:HMPREF0409_01445 or phx:KGNDJEFE_01857 or fnt:HMPREF0405_01156 or stab:STABA_v1c04150

2. protoporphyrinogen IX:menaquinone oxidoreductase, EC 1.3.5.3
   ProtoporphyrinogenIX + 3 mql7 <-> Protoporphyrin + 3 Menaquinol  (cytosol)
   Genes: cbi:CLJ_B1069

3. Magnesium-protoporphyrin IX chelatase, EC 6.6.1.1
   Mg + H2O + ATP + Protoporphyrin <-> Mg-protoporphyrin IX + ADP + Phosphate + 3 H+  (cytosol)
   Genes: tid:Thein_1998

4. CobT, EC 2.4.2.21
   Dimethylbenzimidazole + Nicotinate ribonucleotide <-> Niacin + alpha-Ribazole 5'-phosphate + H+  (cytosol)
   Genes: fnu:FN0910

5. alpha-ribazole 5-phosphate phosphatase, EC 3.1.3.73
   H2O + alpha-Ribazole 5'-phosphate -> alpha-Ribazole + Phosphate  (cytosol)
   Genes: fnu:FN0911

6. Cobs, EC 2.7.8.26
   alpha-Ribazole + Adenosylcobinamide-GDP <-> H+ + GMP + Calomide  (cytosol)
   Genes: fnu:FN0912

7. Atp:Cob(I)Alamin Co-Beta-Adenosyltransferase, EC 2.5.1.17
   Cbl + ATP <-> Calomide + Triphosphate  (cytosol)
   Genes: fnu:FN0085 or fnu:FN1303 or fnu:FN1790

8. ATP:cobinamide Cobeta-adenosyltransferase, EC 2.5.1.17
   Cobinamide + ATP <-> Triphosphate + Adenosyl cobinamide  (cytosol)
   Genes: fnu:FN1303 or fnu:FN1790

9. ATP:cob(I)yrinic acid-a,c-diamide Cobeta-adenosyltransferase, EC 2.5.1.17
   Cob(I)yrinate diamide + ATP <-> Adenosyl cobyrinate diamide + Triphosphate  (cytosol)
   Genes: fnu:FN1303 or fnu:FN1790

10. adenosylcobyric acid synthase (glutamine-hydrolysing), EC 6.3.5.10
   Adenosyl cobyrinate diamide + 4 H2O + 4 ATP + 4 L-Glutamine <-> Adenosylcobyric acid + 4 ADP + 4 Phosphate + 4 L-Glutamate + 4 H+  (cytosol)
   Genes: fnu:FN0977 or fnu:FN2070

11. Cobyrinate:L-Glutamine Amido-Ligase (Adp-Forming), EC 6.3.5.11
   2 H2O + 2 ATP + 2 L-Glutamine + Cobyrinate <-> Cob(II)yrinate diamide + 2 ADP + 2 Phosphate + 2 L-Glutamate + 2 H+  (cytosol)
   Genes: fnu:FN0972

12. rxn06887, EC 6.3.5.9
   2 H2O + 2 ATP + 2 L-Glutamine + Hydrogenobyrinate <-> Hydrogenobyrinate diamide + 2 ADP + 2 Phosphate + 2 L-Glutamate + 2 H+  (cytosol)
   Genes: fnu:FN0972

13. Adenosylcobinamide-Phosphate Synthase, EC 6.3.1.10
   (R)-1-Aminopropan-2-yl phosphate + Adenosylcobyric acid + ATP <-> ADP + Phosphate + H+ + Adenosyl cobinamide phosphate  (cytosol)
   Genes: fnu:FN0975

14. rxn04413, EC 2.7.1.156
   GTP + Adenosyl cobinamide <-> Adenosyl cobinamide phosphate + GDP + H+  (cytosol)
   Genes: fnu:FN0913

15. Adenosyl cobinamide phosphate guanyltransferase, EC 2.7.7.62
   GTP + Adenosyl cobinamide phosphate <-> Adenosylcobinamide-GDP + PPi  (cytosol)
   Genes: fnu:FN0913

16. Adenosyl cobinamide kinase, EC 2.7.1.156
   Adenosyl cobinamide + ATP <-> Adenosyl cobinamide phosphate + ADP + H+  (cytosol)
   Genes: fnu:FN0913

17. adenosylcobyric acid:(R)-1-aminopropan-2-ol ligase (ADP-forming), EC 6.3.1.10
   1-Aminopropan-2-ol + ATP + Adenosylcobyric acid <-> ADP + Phosphate + H+ + Adenosyl cobinamide  (cytosol)
   Genes: fnu:FN0975

18. precorrin-8X methylmutase, EC 5.4.1.2, 5.4.99.60
   Cobalt-precorrin 8 <-> Cobyrinate + H+  (cytosol)
   Genes: fnu:FN0970

19. Precorrin 8X 11,12-methylmutase, EC 5.4.1.2, 5.4.99.61
   Precorrin 8 + 3 H+ <-> Hydrogenobyrinate  (cytosol)
   Genes: fnu:FN0970

20. (S)-4-Amino-5-oxopentanoate 4,5-aminomutase, EC 5.4.3.8
   L-Glutamate1-semialdehyde <-> 5-Aminolevulinate  (cytosol)
   Genes: lis:LIL_11808 or fnu:FN0540

21. 5-Aminolevulinate hydro-lyase(adding 5-aminolevulinate and, EC 4.2.1.24
   2 5-Aminolevulinate -> 2 H2O + H+ + Porphobilinogen  (cytosol)
   Genes: fnu:FN0460

22. (4-[2-carboxyethyl]-3-[carboxymethyl]pyrrol-2-yl)methyltransferase (hydrolysing), EC 2.5.1.61, 4.3.1.8
   4 Porphobilinogen + H2O -> Hydroxymethylbilane + 4 NH3  (cytosol)
   Genes: fnu:FN0645

23. Hydroxymethylbilane hydro-lyase(cyclizing), EC 4.2.1.75
   Hydroxymethylbilane <-> UroporphyrinogenIII + H2O  (cytosol)
   Genes: ial:IALB_0540 or fnu:FN0644

24. Uroporphyrinogen Methyltransferase, EC 2.1.1.107
   2 S-Adenosyl-L-methionine + UroporphyrinogenIII <-> 2 S-Adenosyl-homocysteine + H+ + Precorrin 2  (cytosol)
   Genes: fnu:FN0644

25. S-adenosyl-L-methionine:precorrin-4 C11 methyltransferase, EC 2.1.1.133
   Precorrin 4 + S-Adenosyl-L-methionine <-> Precorrin 5 + S-Adenosyl-homocysteine + H+  (cytosol)
   Genes: mif:Metin_1179 or fne:FSDG_00506

26. Precorrin-4 C11-Methyltransferase, EC 2.1.1.133
   Cobalt-precorrin 4 + S-Adenosyl-L-methionine <-> Cobalt-precorrin 5 + S-Adenosyl-homocysteine  (cytosol)
   Genes: mif:Metin_1179 or fne:FSDG_00506

27. S-Adenosyl-L-methionine:precorrin-4 C20-methyltransferase, EC 2.1.1.130
   Precorrin 2 + S-Adenosyl-L-methionine <-> Precorrin 3A + S-Adenosyl-homocysteine + H+  (cytosol)
   Genes: fnt:HMPREF0405_00807

28. S-adenosyl-L-methionine:cobalt-factor-II C20-methyltransferase, EC 2.1.1.151
   S-Adenosyl-L-methionine + Cobalt-precorrin 2 <-> Cobalt-factor III + S-Adenosyl-homocysteine + H+  (cytosol)
   Genes: fnt:HMPREF0405_00807

29. S-Adenosyl-L-Methionine:Cobalt-Precorrin-5B (C1)-Methyltransferase, EC 2.1.1.195
   Cobalt-precorrin 5B + S-Adenosyl-L-methionine <-> Cobalt-precorrin 6 + S-Adenosyl-homocysteine + H+  (cytosol)
   Genes: fpr:FP2_02770 or fnu:FN0967 or fpa:FPR_29210 or pth:PTH_0951

30. S-Adenosyl-L-methionine:precorrin-3B C17-methyltransferase, EC 2.1.1.131
   Precorrin 3B + S-Adenosyl-L-methionine <-> Precorrin 4 + S-Adenosyl-homocysteine + 2 H+  (cytosol)
   Genes: fnu:FN0951

31. precorrin-3B C17-methyltransferase, EC 2.1.1.131
   Cobalt-precorrin 3 + S-Adenosyl-L-methionine <-> Cobalt-precorrin 4 + S-Adenosyl-homocysteine + H+  (cytosol)
   Genes: fnu:FN0951

32. precorrin-6A reductase, EC 1.3.1.54
   NADPH + 2 H+ + Cobalt-precorrin 6 <-> Cobalt-precorrin 6B + NADP  (cytosol)
   Genes: fnu:FN0950

33. Cobalt-Precorrin5A Hydrolase, EC 3.7.1.12
   H2O + Cobalt-precorrin 5 <-> H+ + Acetaldehyde + Cobalt-precorrin 5B  (cytosol)
   Genes: fnu:FN0952

34. S-Adenosyl-L-methionine:uroporphyrin-III C-methyltransferase, EC 1.3.1.76
   NAD + Precorrin 2 <-> NADH + 2 H+ + Sirohydrochlorin  (cytosol)
   Genes: fnu:FN0539

35. Anaerobic Cobalt Chelatase, EC 4.99.1.3
   Co2+ + Sirohydrochlorin <-> Cobalt-precorrin 2 + 2 H+  (cytosol)
   Genes: fnu:FN1263 or vbc:C5Q97_14600 or kal:KALB_1452

36. Sirohydrochlorin Ferrochelatase, EC 4.99.1.4
   Fe2+ + Sirohydrochlorin <-> Siroheme + 2 H+  (cytosol)
   Genes: fnu:FN0539

37. precorrin-6Y:NADP+ oxidoreductase, EC 1.3.1.54
   Precorrin 6B + NADP <-> Precorrin 6A + NADPH + H+  (cytosol)
   Genes: fnu:FN0950

38. L-threonine-O-3-phosphate carboxy-lyase, EC 4.1.1.81
   L-Threonine phosphate + H+ -> CO2 + (R)-1-Aminopropan-2-yl phosphate  (cytosol)
   Genes: fnu:FN0973